One subsystem of AGORA2 Eubacterium hallii DSM 3353, a genome-scale metabolic model of Eubacterium hallii DSM 3353, version 2.01: 13 reactions and 11 genes.

1. L-aspartate oxidase, EC 1.4.3.16
   L-aspartate + H2O + O2 → Hydrogen peroxide + Ammonium + Oxaloacetate  (cytosol)
   Genes: 411469.3.peg.1820

2. L-aspartate oxidase, EC 1.4.3.16
   L-aspartate + O2 → Hydrogen peroxide + H+ + Iminoaspartate  (cytosol)
   Genes: 411469.3.1820.peg

3. quinolinate synthase, EC 4.1.99.-
   Dihydroxyacetone phosphate + Iminoaspartate → 2 H2O + phosphate + quinolinate(2-)  (cytosol)
   Genes: 411469.3.1821.peg

4. Nicotinate-Nucleotide Diphosphorylase (Carboxylating), EC 2.4.2.19
   2 H+ + 5-Phospho-alpha-D-ribose 1-diphosphate + quinolinate(2-) → CO2 + Nicotinate D-ribonucleotide + Diphosphate  (cytosol)
   Genes: 411469.3.1819.peg

5. Nicotinate-Nucleotide Adenylyltransferase, EC 2.7.7.1, 2.7.7.18
   ATP + H+ + Nicotinate D-ribonucleotide → Deamino-NAD+ + Diphosphate  (cytosol)
   Genes: 411469.3.190.peg

6. NAD synthase (nh3), EC 6.3.1.5, 6.3.5.1
   ATP + Deamino-NAD+ + Ammonium → AMP + H+ + NAD+ + Diphosphate  (cytosol)
   Genes: 411469.3.479.peg

7. NAD Synthase (Glutamine-Hydrolysing), EC 6.3.5.1
   ATP + Deamino-NAD+ + L-glutamine + H2O → AMP + L-glutamate + H+ + NAD+ + Diphosphate  (cytosol)
   Genes: 411469.3.peg.479

8. Nicotinate-nucleotide dimethylbenzimidazole phosphoribosyltransferase, EC 2.4.2.21
   5,6-Dimethylbenzimidazole + Nicotinate D-ribonucleotide → N1-(5-Phospho-alpha-D-ribosyl)-5,6-dimethylbenzimidazole + H+ + Nicotinate  (cytosol)
   Genes: 411469.3.peg.17

9. NAPRTase, EC 2.4.2.11
   H+ + Nicotinate + 5-Phospho-alpha-D-ribose 1-diphosphate → Nicotinate D-ribonucleotide + Diphosphate  (cytosol)
   Genes: 411469.3.peg.472

10. L-aspartate oxidase, EC 1.4.3.16
   L-aspartate + FMN → Reduced FMN + H+ + Iminoaspartate  (cytosol)
   Genes: 411469.3.peg.1820

11. NAD Kinase, EC 2.7.1.23
   ATP + NAD+ → ADP + H+ + NADP+  (cytosol)
   Genes: 411469.3.peg.137

12. NAD kinase (dTTP), EC 2.7.1.23
   dTTP + NAD+ → dTDP + H+ + NADP+  (cytosol)
   Genes: 411469.3.peg.137

13. nicotinamidase, EC 3.5.1.19
   H2O + Nicotinamide → Nicotinate + Ammonium  (cytosol)
   Genes: 411469.3.peg.283

Subsystem: NAD metabolism